N10-formyl-tetrahydrofolate biosynthesis in an organism or community that the file does not name
Subsystem of MAGs_co_1157 (ParkinsonLab/ChickenGIT_modeling), a genome-scale metabolic model of an organism or community that the file does not name. It holds 3 reactions and 1 gene.

reaction | equation | compartment | EC | gene rule | PMID
5-methyltetrahydropteroyltri-L-glutamate:L-selenohomocysteine Se-methyltransferase | 5-Methyltetrahydropteroyltri-L-glutamate + Selenohomocysteine <=> Tetrahydropteroyltri-L-glutamate + Selenomethionine | cytosol | 2.1.1.14 | - | -
5,10-Methylenetetrahydrofolate:glycine hydroxymethyltransferase | H2O + Glycine + 5-10-Methylenetetrahydrofolate <=> L-Serine + Tetrahydrofolate | cytosol | 2.1.2.1 | MAGs_co_1157_fna1_55969_54728 | -
5,10-methylenetetrahydromethanopterin:glycine hydroxymethyltransferase | L-Serine + H4MPT => H2O + Glycine + 5,10-Methylenetetrahydromethanopterin | cytosol | 2.1.2.1 | MAGs_co_1157_fna1_55969_54728 | - Closed in the default model.